Cardiolipin Biosynthesis CL(11:0/i-13:0/14:0/i-21:0) (SMP0187159)

Organism: Homo sapiens
Category: Metabolite Pathway / Metabolic

Summary
Cardiolipin (CL) is an important component of the inner mitochondrial membrane where it constitutes about 20% of the total lipid composition. It is essential for the optimal function of numerous enzymes that are involved in mitochondrial energy metabolism (Wikipedia). Cardiolipin biosynthesis occurs mainly in the mitochondria, but there also exists an alternative synthesis route for CDP-diacylglycerol that takes place in the endoplasmic reticulum. This second route may supplement this pathway. All membrane-localized enzymes are coloured dark green in the image. First, dihydroxyacetone phosphate (or glycerone phosphate) from glycolysis is used by the cytosolic enzyme glycerol-3-phosphate dehydrogenase [NAD(+)] to synthesize sn-glycerol 3-phosphate. Second, the mitochondrial outer membrane enzyme glycerol-3-phosphate acyltransferase esterifies an acyl-group to the sn-1 position of sn-glycerol 3-phosphate to form 1-acyl-sn-glycerol 3-phosphate (lysophosphatidic acid or LPA). Third, the enzyme 1-acyl-sn-glycerol-3-phosphate acyltransferase converts LPA into phosphatidic acid (PA or 1,2-diacyl-sn-glycerol 3-phosphate) by esterifying an acyl-group to the sn-2 position of the glycerol backbone. PA is then transferred to the inner mitochondrial membrane to continue cardiolipin synthesis. Fourth, magnesium-dependent phosphatidate cytidylyltransferase catalyzes the conversion of PA into CDP-diacylglycerol. Fifth, CDP-diacylglycerol--glycerol-3-phosphate 3-phosphatidyltransferase synthesizes phosphatidylglycerophosphate (PGP). Sixth, phosphatidylglycerophosphatase and protein-tyrosine phosphatase dephosphorylates PGP to form phosphatidylglycerol (PG). Last, cardiolipin synthase catalyzes the synthesis of cardiolipin by transferring a phosphatidyl group from a second CDP-diacylglycerol to PG. It requires a divalent metal cation cofactor.

Proteins
Glycerol-3-phosphate dehydrogenase [NAD(+)], cytoplasmic (GPD1, P21695); 1-Acyl-sn-glycerol-3-phosphate acyltransferase epsilon (AGPAT5, Q9NUQ2); Phosphatidate cytidylyltransferase 2 (CDS2, O95674); CDP-diacylglycerol--glycerol-3-phosphate 3-phosphatidyltransferase, mitochondrial (PGS1, Q32NB8); Phosphatidylglycerophosphatase and protein-tyrosine phosphatase 1 (PTPMT1, Q8WUK0); Cardiolipin synthase (CRLS1, Q9UJA2); Glycerol-3-phosphate acyltransferase

Genes in the diagram
GPAM

Metabolites
Coenzyme A; Cytidine monophosphate; Cytidine triphosphate; Dihydroxyacetone phosphate; Glycerol 3-phosphate; Hydrogen Ion; Isotridecanoyl-CoA; NAD; NADH; PG(16:0/16:0); Phosphate; Pyrophosphate; Undecanoyl-CoA; Water

Reactions among these elements
1. Dihydroxyacetone phosphate + NADH => Glycerol 3-phosphate + NAD; catalyst: Glycerol-3-phosphate dehydrogenase [NAD(+)], cytoplasmic (GPD1)

References
PMID 16678169, PMID 21173190, PMID 22409430, PMID 18238778, PMID 16460752, PMID 24549054, PMID 7772607, PMID 14702039, PMID 17974005